Pathway: Novobiocin biosynthesis - Xanthomonas oryzae pv. oryzae PXO86
KEGG pathway xoy00401
Organism: Xanthomonas oryzae pv. oryzae PXO86 (Prokaryotes > Bacteria > other Gammaproteobacteria > Xanthomonas)
Projected from a reference pathway through KEGG orthologs, so not all of it need apply to this organism.
Class: Metabolism > Biosynthesis of other secondary metabolites

Reactions:
L-Tyrosine <=> 3-(4-Hydroxyphenyl)pyruvate. L-Tyrosine + 2-Oxoglutarate <=> 3-(4-Hydroxyphenyl)pyruvate + L-Glutamate (R00734, EC 2.6.1.57, 2.6.1.9). Catalysed by histidinol-phosphate aminotransferase: AZ54_12265; aromatic-amino-acid transaminase: AZ54_00090.
Prephenate => 3-(4-Hydroxyphenyl)pyruvate. Prephenate + NAD+ <=> 3-(4-Hydroxyphenyl)pyruvate + CO2 + NADH + H+ (R01728, EC 1.3.1.12). Catalysed by prephenate dehydrogenase: AZ54_14315.
